1752-0509-4-140-s5 (pvilaca/metabolicmodels): Butanoate Metabolism
Organism: Mus musculus
3 reactions and 9 genes.

1. Acyl-CoA dehydrogenase (butanoyl-CoA), mitochondrial (ACOAD1fm), EC 1.3.3.6, 1.3.8.1, 1.3.8.7
   Butanoyl-CoA + FAD => Crotonoyl-CoA + FADH2  (mitochondrion)
   Genes: (Acad10) or (Acadsb) or (Acads) or (Acadm) or (Acad11) or (Acad8) or (Acad9)

2. 3-hydroxybutyryl-CoA dehydratase, mitochondrial (3HBCDm), EC 4.2.1.55
   Crotonoyl-CoA + H2O <=> (R)-3-Hydroxybutyryl-CoA  (mitochondrion)
   Genes: Echdc2

3. 3-Hydroxybutanoate:NAD+ oxidoreductase, mitochondria (BDHm), EC 1.1.1.30
   (R)-3-Hydroxybutanoate + NAD+ <=> Acetoacetate + H+ + NADH  (mitochondrion)
   Genes: (Bdh1) or (Bdh1) or (Bdh1)